One subsystem of Lactobacillus antri DSM 16041 (Tjmoutinho/Lactobacillus), a genome-scale metabolic model of Limosilactobacillus antri DSM 16041: 3 reactions and 3 genes.
The model file names no subsystems; reactions are grouped by the subsystem or pathway that their identifiers have in BiGG, VMH, KEGG or MetaCyc, so a group may be only a fragment of its pathway.

reaction | equation | compartment | EC | gene rule | PMID
ATP:acetate phosphotransferase | ATP + Acetate ⇌ ADP + Acetylphosphate | cytosol | 2.7.2.1, 2.7.2.15 | 525309_._3_._peg_._1845 | -
acetyl-CoA:phosphate acetyltransferase | Phosphate + Acetyl-CoA ⇌ CoA + Acetylphosphate | cytosol | 2.3.1.8 | 525309_._3_._peg_._1098 | -
L-arginine:taurine amidinotransferase | L-Arginine + Taurine ⇌ Ornithine + Taurocyamine | cytosol | 2.1.4.1 | 525309_._3_._peg_._742 | -

Subsystem: Taurine and hypotaurine metabolism